# Cardiolipin Biosynthesis CL(a-13:0/a-25:0/18:2(9Z,11Z)/i-19:0) (SMP0044947, PW045851)

Organism: Homo sapiens
Category: Disease

## Summary
Cardiolipin (CL) is an important component of the inner mitochondrial membrane where it constitutes about 20% of the total lipid composition. It is essential for the optimal function of numerous enzymes that are involved in mitochondrial energy metabolism. (Wikipedia) Cardiolipin biosynthesis occurs mainly in the mitochondria, but there also exists an alternative synthesis route for CDP-diacylglycerol that takes place in the endoplasmic reticulum. This second route may supplement this pathway. All membrane-localized enzymes are coloured dark green in the image. First, dihydroxyacetone phosphate (or glycerone phosphate) from glycolysis is used by the cytosolic enzyme glycerol-3-phosphate dehydrogenase [NAD(+)] to synthesize sn-glycerol 3-phosphate. Second, the mitochondrial outer membrane enzyme glycerol-3-phosphate acyltransferase esterifies an acyl-group to the sn-1 position of sn-glycerol 3-phosphate to form 1-acyl-sn-glycerol 3-phosphate (lysophosphatidic acid or LPA). Third, the enzyme 1-acyl-sn-glycerol-3-phosphate acyltransferase converts LPA into phosphatidic acid (PA or 1,2-diacyl-sn-glycerol 3-phosphate) by esterifying an acyl-group to the sn-2 position of the glycerol backbone. PA is then transferred to the inner mitochondrial membrane to continue cardiolipin synthesis. Fourth, magnesium-dependent phosphatidate cytidylyltransferase catalyzes the conversion of PA into CDP-diacylglycerol. Fifth, CDP-diacylglycerol--glycerol-3-phosphate 3-phosphatidyltransferase synthesizes phosphatidylglycerophosphate (PGP). Sixth, phosphatidylglycerophosphatase and protein-tyrosine phosphatase dephosphorylates PGP to form phosphatidylglycerol (PG). Last, cardiolipin synthase catalyzes the synthesis of cardiolipin by transferring a phosphatidyl group from a second CDP-diacylglycerol to PG. It requires a divalent metal cation cofactor. Newly synthesized cardiolipins undergo remodeling, a process carried out by the enzyme tafazzin. A mutated tafazzin gene disrupts this post-synthetic remodeling and causes Barth syndrome (BTHS), an X-linked human disease (PMID: 16973164). BTHS patients seem to lack acyl specificity and consequently, many potential cardiolipin species can exist (PMID: 16226238).

## Steps
1. NADH + Dihydroxyacetone phosphate + Hydrogen Ion => NAD + Glycerol 3-phosphate; enzyme: Glycerol-3-phosphate dehydrogenase [NAD(+)], cytoplasmic (GPD1)
2. Anteisotridecanoyl-CoA + Glycerol 3-phosphate => Coenzyme A + LPA(a-13:0/0:0); enzyme: Glycerol-3-phosphate acyltransferase 1, mitochondrial (GPAM)
3. Anteisopentacosanoyl-CoA + LPA(a-13:0/0:0) => Coenzyme A + PA(a-13:0/a-25:0); enzyme: 1-acyl-sn-glycerol-3-phosphate acyltransferase epsilon (AGPAT5)
4. Cytidine triphosphate + PA(a-13:0/a-25:0) => CDP-DG(a-13:0/a-25:0) + Pyrophosphate; enzyme: Phosphatidate cytidylyltransferase 2 (CDS2); EC 2.7.7.41
5. CDP-DG(a-13:0/a-25:0) + Glycerol 3-phosphate => PGP(a-13:0/a-25:0) + Cytidine monophosphate; enzyme: CDP-diacylglycerol--glycerol-3-phosphate 3-phosphatidyltransferase, mitochondrial (PGS1); EC 2.7.8.5
6. PGP(a-13:0/a-25:0) + Water => PG(a-13:0/a-25:0) + Phosphate; enzyme: Phosphatidylglycerophosphatase and protein-tyrosine phosphatase 1 (PTPMT1)
7. PG(a-13:0/a-25:0) + CDP-DG(18:2(9Z,11Z)/i-19:0) => Cytidine monophosphate + CL(a-13:0/a-25:0/18:2(9Z,11Z)/i-19:0); enzyme: Cardiolipin synthase (CRLS1)

## Linked pathways
Glycolysis via Dihydroxyacetone phosphate

## Proteins
Phosphatidate cytidylyltransferase 2 (CDS2, O95674); Cardiolipin synthase (CRLS1, Q9UJA2); CDP-diacylglycerol--glycerol-3-phosphate 3-phosphatidyltransferase, mitochondrial (PGS1, Q32NB8); Glycerol-3-phosphate acyltransferase 1, mitochondrial (GPAM, Q9HCL2); Glycerol-3-phosphate dehydrogenase [NAD(+)], cytoplasmic (GPD1, P21695); Phosphatidylglycerophosphatase and protein-tyrosine phosphatase 1 (PTPMT1, Q8WUK0); 1-acyl-sn-glycerol-3-phosphate acyltransferase epsilon (AGPAT5, Q9NUQ2)

## Metabolites
Anteisopentacosanoyl-CoA; Anteisotridecanoyl-CoA; CDP-DG(18:2(9Z,11Z)/i-19:0); CDP-DG(a-13:0/a-25:0); CL(a-13:0/a-25:0/18:2(9Z,11Z)/i-19:0); Coenzyme A; Cytidine monophosphate; Cytidine triphosphate; Dihydroxyacetone phosphate; Glycerol 3-phosphate; Hydrogen Ion; LPA(a-13:0/0:0); NAD; NADH; PA(a-13:0/a-25:0); PG(a-13:0/a-25:0); PGP(a-13:0/a-25:0); Phosphate; Pyrophosphate; Water

## References
PMID 16678169, PMID 21173190, PMID 22409430, PMID 18238778, PMID 16460752, PMID 24549054, PMID 7772607, PMID 14702039, PMID 17974005